Cardiolipin Biosynthesis CL(a-13:0/a-21:0/i-18:0/a-17:0) (SMP0044830, PW045734)

Organism: Homo sapiens
Category: Disease

Summary:
Cardiolipin (CL) is an important component of the inner mitochondrial membrane where it constitutes about 20% of the total lipid composition. It is essential for the optimal function of numerous enzymes that are involved in mitochondrial energy metabolism. (Wikipedia) Cardiolipin biosynthesis occurs mainly in the mitochondria, but there also exists an alternative synthesis route for CDP-diacylglycerol that takes place in the endoplasmic reticulum. This second route may supplement this pathway. All membrane-localized enzymes are coloured dark green in the image. First, dihydroxyacetone phosphate (or glycerone phosphate) from glycolysis is used by the cytosolic enzyme glycerol-3-phosphate dehydrogenase [NAD(+)] to synthesize sn-glycerol 3-phosphate. Second, the mitochondrial outer membrane enzyme glycerol-3-phosphate acyltransferase esterifies an acyl-group to the sn-1 position of sn-glycerol 3-phosphate to form 1-acyl-sn-glycerol 3-phosphate (lysophosphatidic acid or LPA). Third, the enzyme 1-acyl-sn-glycerol-3-phosphate acyltransferase converts LPA into phosphatidic acid (PA or 1,2-diacyl-sn-glycerol 3-phosphate) by esterifying an acyl-group to the sn-2 position of the glycerol backbone. PA is then transferred to the inner mitochondrial membrane to continue cardiolipin synthesis. Fourth, magnesium-dependent phosphatidate cytidylyltransferase catalyzes the conversion of PA into CDP-diacylglycerol. Fifth, CDP-diacylglycerol--glycerol-3-phosphate 3-phosphatidyltransferase synthesizes phosphatidylglycerophosphate (PGP). Sixth, phosphatidylglycerophosphatase and protein-tyrosine phosphatase dephosphorylates PGP to form phosphatidylglycerol (PG). Last, cardiolipin synthase catalyzes the synthesis of cardiolipin by transferring a phosphatidyl group from a second CDP-diacylglycerol to PG. It requires a divalent metal cation cofactor. Newly synthesized cardiolipins undergo remodeling, a process carried out by the enzyme tafazzin. A mutated tafazzin gene disrupts this post-synthetic remodeling and causes Barth syndrome (BTHS), an X-linked human disease (PMID: 16973164). BTHS patients seem to lack acyl specificity and consequently, many potential cardiolipin species can exist (PMID: 16226238).

Proteins:
Phosphatidate cytidylyltransferase 2 (CDS2, O95674); Cardiolipin synthase (CRLS1, Q9UJA2); CDP-diacylglycerol--glycerol-3-phosphate 3-phosphatidyltransferase, mitochondrial (PGS1, Q32NB8); Glycerol-3-phosphate acyltransferase 1, mitochondrial (GPAM, Q9HCL2); Glycerol-3-phosphate dehydrogenase [NAD(+)], cytoplasmic (GPD1, P21695); Phosphatidylglycerophosphatase and protein-tyrosine phosphatase 1 (PTPMT1, Q8WUK0); 1-acyl-sn-glycerol-3-phosphate acyltransferase epsilon (AGPAT5, Q9NUQ2)

Metabolites:
Anteisoheneicosanoyl-CoA; Anteisotridecanoyl-CoA; CDP-DG(a-13:0/a-21:0); CDP-DG(i-18:0/a-17:0); CL(a-13:0/a-21:0/i-18:0/a-17:0); Coenzyme A; Cytidine monophosphate; Cytidine triphosphate; Dihydroxyacetone phosphate; Glycerol 3-phosphate; Hydrogen Ion; LPA(a-13:0/0:0); NAD; NADH; PA(a-13:0/a-21:0); PG(a-13:0/a-21:0); PGP(a-13:0/a-21:0); Phosphate; Pyrophosphate; Water

Steps:
1. NADH + Dihydroxyacetone phosphate + Hydrogen Ion => NAD + Glycerol 3-phosphate; catalysed by Glycerol-3-phosphate dehydrogenase [NAD(+)], cytoplasmic (GPD1)
2. Anteisotridecanoyl-CoA + Glycerol 3-phosphate => Coenzyme A + LPA(a-13:0/0:0); catalysed by Glycerol-3-phosphate acyltransferase 1, mitochondrial (GPAM)
3. Anteisoheneicosanoyl-CoA + LPA(a-13:0/0:0) => Coenzyme A + PA(a-13:0/a-21:0); catalysed by 1-acyl-sn-glycerol-3-phosphate acyltransferase epsilon (AGPAT5)
4. Cytidine triphosphate + PA(a-13:0/a-21:0) => CDP-DG(a-13:0/a-21:0) + Pyrophosphate; catalysed by Phosphatidate cytidylyltransferase 2 (CDS2); EC 2.7.7.41
5. CDP-DG(a-13:0/a-21:0) + Glycerol 3-phosphate => Cytidine monophosphate + PGP(a-13:0/a-21:0); catalysed by CDP-diacylglycerol--glycerol-3-phosphate 3-phosphatidyltransferase, mitochondrial (PGS1); EC 2.7.8.5
6. PGP(a-13:0/a-21:0) + Water => PG(a-13:0/a-21:0) + Phosphate; catalysed by Phosphatidylglycerophosphatase and protein-tyrosine phosphatase 1 (PTPMT1)
7. PG(a-13:0/a-21:0) + CDP-DG(i-18:0/a-17:0) => Cytidine monophosphate + CL(a-13:0/a-21:0/i-18:0/a-17:0); catalysed by Cardiolipin synthase (CRLS1)

Linked pathways:
Glycolysis via Dihydroxyacetone phosphate

References:
PMID 16678169, PMID 21173190, PMID 22409430, PMID 18238778, PMID 16460752, PMID 24549054, PMID 7772607, PMID 14702039, PMID 17974005